AGORA2 Salmonella enterica subsp enterica serovar Enteritidis str 561362 1 1: genome-scale metabolic model of Salmonella enterica subsp enterica serovar Enteritidis str 561362 1 1 (version 2.01)
AGORA2 reconstructs the metabolism of human-associated microbes: drafts from KBase/ModelSEED refined with the DEMETER pipeline (Heinken et al. 2023, PMID 36658342).

The model has 1881 reactions, 1537 metabolites and 942 genes. Metabolites by compartment: cytosol 1161, extracellular space 188, periplasm 188.

Subsystems (reactions, genes):
- Transport, periplasmatic: 406, 0
- Exchange/demand reaction: 206, 102
- Glycerophospholipid metabolism: 189, 26
- Fatty acid synthesis: 127, 8
- Nucleotide interconversion: 75, 42
- Vitamin B12 metabolism: 36, 28
- Glycolysis/gluconeogenesis: 35, 35
- Cell wall biosynthesis: 35, 23
- Arginine and proline metabolism: 33, 32
- Valine, leucine, and isoleucine metabolism: 31, 33
- Reactions with no subsystem: 31, 16
- Lipopolysaccharide biosynthesis: 30, 24
- Pentose phosphate pathway: 27, 29
- Ubiquinone and other terpenoid-quinone biosynthesis: 24, 18
- Pyruvate metabolism: 24, 33
- Folate metabolism: 23, 18
- Pyrimidine synthesis: 23, 17
- Citric acid cycle: 22, 33
- Methionine and cysteine metabolism: 20, 22
- Starch and sucrose metabolism: 20, 13
- Fructose and mannose metabolism: 19, 20
- Peptide metabolism: 18, 7
- Glycine, serine, alanine, and threonine metabolism: 18, 24
- NAD metabolism: 18, 17
- Biotin metabolism: 17, 9
- Histidine metabolism: 17, 15
- Pentose and glucuronate interconversions: 16, 18
- Aminosugar metabolism: 16, 16
- Lysine metabolism: 15, 12
- Terpenoid backbone biosynthesis: 15, 9
- Tyrosine metabolism: 14, 17
- Vitamin B6 metabolism: 13, 13
- Purine catabolism: 13, 12
- Purine synthesis: 13, 12
- Thiamine metabolism: 13, 14
- Vitamin B2 metabolism: 13, 13
- CoA synthesis: 12, 11
- Pyrimidine catabolism: 12, 8
- Propanoate metabolism: 11, 17
- Drug metabolism: 11, 2
- Phenylalanine metabolism: 11, 21
- Glyoxylate and dicarboxylate metabolism: 11, 20
- Butanoate metabolism: 10, 10
- Fatty acid oxidation: 10, 7
- Alanine and aspartate metabolism: 10, 17
- Glutamate metabolism: 9, 13
- Tryptophan metabolism: 9, 12
- Heme synthesis: 9, 8
- Galactose metabolism: 9, 10
- Glutathione metabolism: 8, 12
- Urea cycle: 7, 10
- Ascorbate and aldarate metabolism: 6, 4
- Sulfur metabolism: 6, 8
- Unassigned: 6, 12
- Others: 5, 6
- Beta-alanine metabolism: 4, 3
- Nucleotide salvage pathway: 4, 4
- Cholesterol metabolism: 4, 3
- Tetrahydrobiopterin metabolism: 3, 2
- Plant polysaccharide degradation: 3, 1
- Inositol phosphate metabolism: 3, 1
- Nitrogen metabolism: 3, 2
- ROS detoxification: 3, 7
- Biosynthesis of siderophore group nonribosomal peptides: 2, 2
- Nucleotide sugar metabolism: 2, 5
- tRNA Charging: 2, 2
- Carbon fixation pathways in prokaryotes: 1, 2
- Phosphonate and phosphinate metabolism: 1, 1
- Aminobenzoate degradation: 1, 2
- Transport, extracellular: 1, 0
- Miscellaneous: 1, 2
- Squalene and cholesterol synthesis: 1, 1
- Aminophosphonate metabolism: 1, 1
- Oxidative phosphorylation: 1, 1
- Lipoate metabolism: 1, 2
- Selenoamino acid metabolism: 1, 1
- Naphthalene degradation: 1, 1